One subsystem of PSTv4 (gregmedlock/psy_recon), a genome-scale metabolic model of an organism or community that the file does not name: 13 reactions and 15 genes.
The model file names no subsystems; reactions are grouped by the subsystem or pathway that their identifiers have in BiGG, VMH, KEGG or MetaCyc, so a group may be only a fragment of its pathway.

1. L-Aspartic acid:oxygen oxidoreductase (deaminating), EC 1.4.3.16, 1.4.3.2
   H2O + O2 + L-Aspartate => H2O2 + NH3 + Oxaloacetate  (cytosol)
   Genes: PSPTO_4225

2. L-Aspartate:2-oxoglutarate aminotransferase, EC 2.6.1.1
   L-Aspartate + 2-Oxoglutarate <=> L-Glutamate + Oxaloacetate  (cytosol)
   Genes: PSPTO_2925

3. L-Glutamate:NAD+ oxidoreductase (deaminating), EC 1.4.1.2, 1.4.1.3, 1.4.1.4
   H2O + NAD + L-Glutamate <=> 2-Oxoglutarate + NADH + NH3 + H+  (cytosol)
   Genes: PSPTO_3757

4. 4-Aminobutanoate:2-oxoglutarate aminotransferase, EC 2.6.1.19
   GABA + 2-Oxoglutarate <=> 4-Oxobutanoate + L-Glutamate  (cytosol)
   Genes: PSPTO_0259 or PSPTO_0301

5. L-Glutamate:ammonia ligase (ADP-forming), EC 6.3.1.2
   ATP + NH3 + L-Glutamate => L-Glutamine + ADP + Phosphate + H+  (cytosol)
   Genes: PSPTO_0359

6. L-Glutamine amidohydrolase, EC 3.5.1.2, 3.5.1.38, 6.3.5.4
   H2O + L-Glutamine => NH3 + L-Glutamate  (cytosol)
   Genes: PSPTO_2488

7. (S)-1-pyrroline-5-carboxylate:NAD+ oxidoreductase, EC 1.5.1.12
   1-Pyrroline-5-carboxylate + 2 H2O + NAD <=> NADH + L-Glutamate + H+  (cytosol)
   Genes: PSPTO_5017

8. L-glutamine:D-fructose-6-phosphate isomerase (deaminating), EC 2.6.1.16
   D-fructose-6-phosphate + L-Glutamine <=> D-Glucosamine phosphate + L-Glutamate  (cytosol)
   Genes: PSPTO_5595

9. L-aspartate:L-glutamine amido-ligase (AMP-forming), EC 6.3.5.4
   H2O + ATP + L-Aspartate + L-Glutamine => PPi + L-Asparagine + AMP + L-Glutamate + 2 H+  (cytosol)
   Genes: PSPTO_1633

10. Acetyl-CoA:L-aspartate N-acetyltransferase, EC 2.3.1.17
   Acetyl-CoA + L-Aspartate <=> N-Acetyl-L-aspartate + CoA + H+  (cytosol)
   Genes: PSPTO_0592 and PSPTO_0568

11. L-Aspartate ammonia-lyase, EC 3.5.1.38, 4.3.1.1
   L-Aspartate <=> Fumarate + NH3  (cytosol)
   Genes: PSPTO_5499

12. 2-(Nomega-L-arginino)succinate arginine-lyase (fumarate-forming), EC 4.3.2.1
   L-Argininosuccinate <=> L-Arginine + Fumarate  (cytosol)
   Genes: PSPTO_0125

13. L-Citrulline:L-aspartate ligase (AMP-forming), EC 6.3.4.5
   ATP + L-Aspartate + Citrulline <=> PPi + AMP + 2 H+ + L-Argininosuccinate  (cytosol)
   Genes: PSPTO_4155

Genes: PSPTO_3757, PSPTO_0359, PSPTO_2488, PSPTO_2925, PSPTO_4225, PSPTO_0592, PSPTO_0568, PSPTO_5499, PSPTO_1633, PSPTO_5017, PSPTO_5595, PSPTO_0125, PSPTO_0259, PSPTO_0301, PSPTO_4155

Subsystem: Alanine, aspartate and glutamate metabolism